# Folate transport and metabolism - Blautia producta
KEGG pathway bpro04981
Organism: Blautia producta (Prokaryotes > Bacteria > Clostridia > Blautia)
The steps and any description are KEGG's general ones. This genome's genes are matched to them by orthology.
Class: Organismal Systems > Digestive system

Genes
- dfrD (PMF13cell1_02136): dihydrofolate reductase [K00287; EC 1.5.1.3]
- yitJ (PMF13cell1_00724): 5-methyltetrahydrofolate--homocysteine methyltransferase [K00548; EC 2.1.1.13]
- thyA1 (PMF13cell1_02135): thymidylate synthase [K00560; EC 2.1.1.45]
- glyA (PMF13cell1_01759): Serine hydroxymethyltransferase [K00600; EC 2.1.2.1]
